Pathway: Glutathione metabolism - Chlamydia muridarum Nigg 2 MCR
KEGG pathway cmn00480
Organism: Chlamydia muridarum Nigg 2 MCR (Prokaryotes > Bacteria > Chlamydiota > Chlamydia)
Genes are placed on KEGG's reference pathway by orthology. The organism may not use every step.
Class: Metabolism > Metabolism of other amino acids

## Reactions
* Cys-Gly => Glycine + L-Cysteine. Cys-Gly + H2O <=> L-Cysteine + Glycine (R00899, EC 3.4.11.1). Catalysed by leucyl aminopeptidase: BB17_01685.
* R-S-Cysteinylglycine => S-Substituted L-cysteine + Glycine. R-S-Cysteinylglycine + H2O <=> S-Substituted L-cysteine + Glycine (R04951, EC 3.4.11.1). Catalysed by leucyl aminopeptidase: BB17_01685.
* NADP+ => NADPH. 6-Phospho-D-gluconate + NADP+ <=> D-Ribulose 5-phosphate + CO2 + NADPH + H+ (R01528, EC 1.1.1.44). Catalysed by 6-phosphogluconate dehydrogenase: BB17_01790.
* NADP+ => NADPH. beta-D-Glucose 6-phosphate + NADP+ <=> D-Glucono-1,5-lactone 6-phosphate + NADPH + H+ (R02736, EC 1.1.1.363, 1.1.1.49). Catalysed by glucose-6-phosphate 1-dehydrogenase: BB17_02435.
